One subsystem of Mada106 (Talon-Jost/SynCom), a genome-scale metabolic model of an organism or community that the file does not name: 4 reactions and 4 genes.

reaction | equation | compartment | EC | gene rule | PMID
ATP:sulfate adenylyltransferase | ATP + Sulfate <=> PPi + APS | cytosol | 2.7.7.4 | gnl_DSMZ_unitig_0_quiver_consensus_772182_770944 and gnl_DSMZ_unitig_0_quiver_consensus_773288_772383 | -
AMP,sulfite:glutathione-disulfide oxidoreductase (adenosine-5'-phosphosulfate-forming) | 2 GSH + APS => H+ + Oxidized glutathione + AMP + Sulfite | cytosol | 1.8.4.9 | gnl_DSMZ_unitig_0_quiver_consensus_1655370_1654765 | -
sulphite reductase | 6 H+ + Sulfite + 6 Reducedferredoxin => 3 H2O + H2S + 6 Oxidizedferredoxin | cytosol | 1.8.7.1 | gnl_DSMZ_unitig_0_quiver_consensus_1657124_1655502 | -
ATP:selenate adenylyltransferase | ATP + Selenate => PPi + H+ + Adenylylselenate | cytosol | 2.7.7.4 | gnl_DSMZ_unitig_0_quiver_consensus_772182_770944 and gnl_DSMZ_unitig_0_quiver_consensus_773288_772383 | -

Genes: gnl_DSMZ_unitig_0_quiver_consensus_772182_770944, gnl_DSMZ_unitig_0_quiver_consensus_773288_772383, gnl_DSMZ_unitig_0_quiver_consensus_1655370_1654765, gnl_DSMZ_unitig_0_quiver_consensus_1657124_1655502

Subsystem: assimilatory sulfate reduction II